Pertussis - Burkholderia thailandensis E264
KEGG pathway bte05133
Organism: Burkholderia thailandensis E264 (Prokaryotes > Bacteria > Betaproteobacteria > Burkholderia)
Genes are placed on KEGG's reference pathway by orthology. The organism may not use every step.
Class: Human Diseases > Infectious disease: bacterial

Interactions and regulation (reference wiring, genes placed by orthology)
* BTH_II0115 [fimA]/BTH_II0118 [fimA] is linked to Heparin (relation type not given).
* BTH_I2723 [fhaB] is linked to Glycolipid (relation type not given).

Genes
* BTH_II0115: frimbrial protein [K07345]
* BTH_II0118: major fimbrial subunit protein [K07345]
* BTH_I0865: fimbrial usher protein [K07347]
* BTH_I2677: fimbrial usher protein [K07347]
* BTH_II0117: outer membrane usher protein [K07347]
* BTH_I2950: type I secretion outer membrane protein, TolC family [K12340]
* BTH_II0056: probable porin (omp) abc transporter protein [K12340]
* BTH_II1135: outer membrane protein TolC, putative [K12340]
* BTH_I2723: filamentous haemagglutinin [K15125]
